De Novo Triacylglycerol Biosynthesis TG(22:0/a-25:0/i-19:0) (SMP0036474, PW037376)

Organism: Homo sapiens
Category: Metabolite Pathway / Metabolic

Description
A triglyceride (TG, triacylglycerol, TAG, or triacylglyceride) is an ester derived from glycerol and three fatty acids. Triglycerides are the main constituents of body fat in humans and other animals, as well as vegetable fat. They are also present in the blood to enable the bidirectional transference of adipose fat and blood glucose from the liver, and are a major component of human skin oils. (Wikipedia) De novo biosynthesis of triglycerides is also known as the phosphatidic acid pathway, and it is mainly associated with the liver and adipose tissue. All membrane-localized enzymes are coloured dark green in the image. First, dihydroxyacetone phosphate (or glycerone phosphate) from glycolysis is used by the cytosolic enzyme glycerol-3-phosphate dehydrogenase [NAD(+)] to synthesize sn-glycerol 3-phosphate. Second, the mitochondrial outer membrane enzyme glycerol-3-phosphate acyltransferase esterifies an acyl-group to the sn-1 position of sn-glycerol 3-phosphate to form 1-acyl-sn-glycerol 3-phosphate (lysophosphatidic acid or LPA). The next three steps are localized to the endoplasmic reticulum membrane. The enzyme 1-acyl-sn-glycerol-3-phosphate acyltransferase converts LPA into phosphatidic acid (1,2-diacyl-sn-glycerol 3-phosphate) by esterifying an acyl-group to the sn-2 position of the glycerol backbone. Next, magnesium-dependent phosphatidate phosphatase catalyzes the conversion of phosphatidic acid into diacylglycerol. Last, the enzyme diacylglycerol O-acyltransferase synthesizes triacylglycerol from diacylglycerol and a fatty acyl-CoA.

Reactions and transport
1. NADH + Dihydroxyacetone phosphate + Hydrogen Ion => NAD + Glycerol 3-phosphate; catalyst: Glycerol-3-phosphate dehydrogenase [NAD(+)], cytoplasmic (GPD1)
2. Docosanoyl-CoA + Glycerol 3-phosphate => Coenzyme A + LPA(22:0/0:0); catalyst: Glycerol-3-phosphate acyltransferase 1, mitochondrial (GPAM)
3. Anteisopentacosanoyl-CoA + LPA(22:0/0:0) => Coenzyme A + PA(22:0/a-25:0); catalyst: 1-acyl-sn-glycerol-3-phosphate acyltransferase alpha (AGPAT1)
4. Water + PA(22:0/a-25:0) => DG(22:0/a-25:0/0:0) + Phosphate; catalyst: Phosphatidate phosphatase LPIN1 (LPIN1)
5. DG(22:0/a-25:0/0:0) + Isononadecanoyl-CoA => TG(22:0/a-25:0/i-19:0) + Coenzyme A; catalyst: Diacylglycerol O-acyltransferase 1 (DGAT1)

Linked pathways
Glycolysis via Dihydroxyacetone phosphate

Proteins
Glycerol-3-phosphate acyltransferase 1, mitochondrial (GPAM, Q9HCL2); Glycerol-3-phosphate dehydrogenase [NAD(+)], cytoplasmic (GPD1, P21695); 1-acyl-sn-glycerol-3-phosphate acyltransferase alpha (AGPAT1, Q99943); Diacylglycerol O-acyltransferase 1 (DGAT1, O75907); Phosphatidate phosphatase LPIN1 (LPIN1, Q14693)

Metabolites
Anteisopentacosanoyl-CoA; Coenzyme A; DG(22:0/a-25:0/0:0); Dihydroxyacetone phosphate; Docosanoyl-CoA; Glycerol 3-phosphate; Hydrogen Ion; Isononadecanoyl-CoA; LPA(22:0/0:0); NAD; NADH; PA(22:0/a-25:0); Phosphate; TG(22:0/a-25:0/i-19:0); Water

References
PMID 18238778, PMID 21873652, PMID 16214399, PMID 8944226, PMID 24549054, PMID 7772607, PMID 14702039, PMID 17974005